5'-deoxyadenosine degradation I in an organism or community that the file does not name
Subsystem of GCA_040096145.1 (dienerlab/2026_strain_course), a genome-scale metabolic model of an organism or community that the file does not name. It holds 5 reactions and 3 genes.

1. S-methyl-5'-thioadenosine:phosphate S-methyl-5-thio-alpha-D-ribosyl-transferase, EC 2.4.2.28
   Phosphate + 5-Methylthioadenosine <-> Adenine + methylthioribose-1-phosphate  (cytosol)
   Genes: JBBMFH010000037_1_3

2. 5-Methylthio-5-deoxy-D-ribose-1-phosphate ketol-isomerase, EC 5.3.1.23
   methylthioribose-1-phosphate <-> methylthioribulose-1-phosphate  (cytosol)
   Genes: JBBMFH010000005_1_29

3. 5-deoxyadenosine phosphorylase, EC 2.4.2.28
   Phosphate + 5'-Deoxyadenosine -> Adenine + 5-Deoxyribose-1-phosphate  (cytosol)
   Genes: JBBMFH010000037_1_3

4. S-methyl-5-thioribose-1-phosphate isomerase, EC 5.3.1.23
   5-Deoxyribose-1-phosphate <-> 5-deoxy-D-ribulose-1-phosphate-c0  (cytosol)
   Genes: JBBMFH010000005_1_29

5. 5-deoxyribulose-1-phosphate aldolase, EC 4.1.2.62
   5-deoxy-D-ribulose-1-phosphate-c0 <-> Acetaldehyde + Glycerone-phosphate  (cytosol)
   Genes: JBBMFH010000006_1_27